One subsystem of GCM_P1_P3 (itsamit/GCM), a genome-scale metabolic model of an organism or community that the file does not name: 117 reactions and 110 genes.
The model file names no subsystems; reactions are grouped by the subsystem or pathway that their identifiers have in BiGG, VMH, KEGG or MetaCyc, so a group may be only a fragment of its pathway.

1. Urea transport via facilitate diffusion
   Urea [extracellular space] <=> Urea [c0ml]
   Genes: fig|6666666.1000594.peg.522

2. hydrogenase (ubiquinone-8: 2 protons), EC 1.18.99.1
   H2 [c0ml] + Ubiquinone-8 [c0ml] + 2 H+ [c0ml] => 2 H+ [extracellular space] + Ubiquinol-8 [c0ml]
   Genes: unknown genes and fig|6666666.1000594.peg.1958 and unknown genes

3. L-methionine R-oxide transport via ABC system
   L-methionine [extracellular space] + H2O [c0ml] + ATP [c0ml] => L-methionine [c0ml] + ADP [c0ml] + Phosphate [c0ml] + H+ [c0ml]
   Genes: unknown gene and fig|6666666.1000594.peg.2243 and fig|6666666.1000594.peg.2244

4. Lead (Pb+2) ABC transporter
   Pb [c0ml] + H2O [c0ml] + ATP [c0ml] => Pb [extracellular space] + ADP [c0ml] + Phosphate [c0ml] + H+ [c0ml]
   Genes: fig|6666666.1000594.peg.1052 or fig|6666666.1000594.peg.2338 or fig|6666666.1000594.peg.1432

5. arsenobetaine transport in via proton symport
   ARSENOBETAINE [extracellular space] + H+ [extracellular space] <=> ARSENOBETAINE [c0ml] + H+ [c0ml]
   Genes: fig|6666666.1000594.peg.1622

6. phosphate ABC transporter permease protein
   PPi [c0ml] + H+ [c0ml] => PPi [extracellular space] + H+ [extracellular space]
   Genes: fig|6666666.1000594.peg.703

7. Cadmium translocating P type ATPase, EC 3.6.3.3, 3.6.3.46, 3.A.3.-.-
   Cd2+ [c0ml] + H2O [c0ml] + ATP [c0ml] => Cd2+ [extracellular space] + ADP [c0ml] + Phosphate [c0ml] + H+ [c0ml]
   Genes: fig|6666666.1000594.peg.1432 or fig|6666666.1000594.peg.1052 or fig|6666666.1000594.peg.2338

8. H2Ot5
   H2O [c0ml] => H2O [extracellular space]
   Genes: unknown gene

9. Na plus glutamate symport
   L-Glutamate [extracellular space] + Na+ [extracellular space] <=> Na+ [c0ml] + L-Glutamate [c0ml]
   Genes: fig|6666666.1000594.peg.1780 or fig|6666666.1000594.peg.1623

10. transport of (r)-3-hydroxybutanoate [extraorganism-cytosol](passive)
   (R)-3-Hydroxybutanoate [extracellular space] <=> (R)-3-Hydroxybutanoate [c0ml]
   Genes: fig|6666666.1000594.peg.730

11. Ammonia transport via diffusion
   NH3 [extracellular space] <=> NH3 [c0ml]
   Genes: fig|6666666.1000594.peg.2381

12. arginine/ornithine antiporter
   L-Arginine [extracellular space] + Ornithine [c0ml] <=> Ornithine [extracellular space] + L-Arginine [c0ml]
   Genes: fig|6666666.1000594.peg.1628

13. arginine/ornithine antiporter
   L-Arginine [extracellular space] + Ornithine [c0csp] <=> L-Arginine [c0csp] + Ornithine [extracellular space]
   Genes: fig|6666666.1000126.peg.3503

14. nickel transport via ABC system, EC 3.6.3.24, 7.2.2.i
   Ni2+ [extracellular space] + H2O [c0ml] + ATP [c0ml] => Ni2+ [c0ml] + ADP [c0ml] + Phosphate [c0ml] + H+ [c0ml]
   Genes: fig|6666666.1000594.peg.523

15. hexanesulfonate transport via ABC system
   hexanesulfonate [extracellular space] + H2O [c0ml] + ATP [c0ml] => hexanesulfonate [c0ml] + ADP [c0ml] + Phosphate [c0ml] + H+ [c0ml]
   Genes: fig|6666666.1000594.peg.619 and unknown genes

16. nonpolar amino acid transporting ATPase, EC 3.6.3.22
   L-Methionine [extracellular space] + H2O [c0ml] + ATP [c0ml] => ADP [c0ml] + Phosphate [c0ml] + L-Methionine [c0ml] + H+ [c0ml]
   Genes: fig|6666666.1000594.peg.2243 and unknown gene and fig|6666666.1000594.peg.2244

17. cytochrome oxidase bo3 (ubiquinol-8: 2.5 protons)
   0.5 O2 [c0ml] + 2.5 H+ [c0ml] + Ubiquinol-8 [c0ml] => H2O [c0ml] + 2.5 H+ [extracellular space] + Ubiquinone-8 [c0ml]
   Genes: (fig|6666666.1000594.peg.1958 and fig|6666666.1000594.peg.1959) or unknown genes and fig|6666666.1000594.peg.390) or unknown genes and fig|6666666.1000594.peg.2071 and unknown gene)

18. zinc transport via ABC system, EC 3.A.1.15.-, 7.2.2.s
   Zn2+ [extracellular space] + H2O [c0ml] + ATP [c0ml] => Zn2+ [c0ml] + ADP [c0ml] + Phosphate [c0ml] + H+ [c0ml]
   Genes: fig|6666666.1000594.peg.93 and unknown genes

19. ethanesulfonate transport via ABC system
   ethanesulfonate [extracellular space] + H2O [c0ml] + ATP [c0ml] => ethanesulfonate [c0ml] + ADP [c0ml] + Phosphate [c0ml] + H+ [c0ml]
   Genes: fig|6666666.1000594.peg.619 and unknown genes

20. ATP phosphohydrolase taurine importing, EC 3.6.3.36, 3.A.1.17.-
   Taurine [extracellular space] + H2O [c0ml] + ATP [c0ml] => Taurine [c0ml] + ADP [c0ml] + Phosphate [c0ml] + H+ [c0ml]
   Genes: fig|6666666.1000594.peg.619 and unknown genes

21. D methionine transport via ABC system, EC 7.4.2.j
   D-Methionine [extracellular space] + H2O [c0ml] + ATP [c0ml] => D-Methionine [c0ml] + ADP [c0ml] + Phosphate [c0ml] + H+ [c0ml]
   Genes: unknown gene and fig|6666666.1000594.peg.2243 and fig|6666666.1000594.peg.2244

22. L-alanine transport in via proton symport
   L-Alanine [extracellular space] + H+ [extracellular space] <=> L-Alanine [c0ml] + H+ [c0ml]
   Genes: fig|6666666.1000594.peg.906

23. D alanine transport via proton symport, EC 2.A.3.1.-
   D-Alanine [extracellular space] + H+ [extracellular space] <=> D-Alanine [c0ml] + H+ [c0ml]
   Genes: fig|6666666.1000594.peg.906

24. acetoacetate transport via proton symport
   Acetoacetate [extracellular space] + H+ [extracellular space] <=> Acetoacetate [c0ml] + H+ [c0ml]
   Genes: fig|6666666.1000594.peg.657 or fig|6666666.1000594.peg.656

25. Butyrate transport via proton symport reversible
   Butyrate [extracellular space] + H+ [extracellular space] <=> Butyrate [c0ml] + H+ [c0ml]
   Genes: fig|6666666.1000594.peg.656 or fig|6666666.1000594.peg.657

26. L-lactate reversible transport via proton symport
   L-Lactate [extracellular space] + H+ [extracellular space] <=> H+ [c0ml] + L-Lactate [c0ml]
   Genes: fig|6666666.1000594.peg.1290

27. Isethionate transport via ABC system
   Isethionate [extracellular space] + H2O [c0ml] + ATP [c0ml] => Isethionate [c0ml] + ADP [c0ml] + Phosphate [c0ml] + H+ [c0ml]
   Genes: unknown gene and fig|6666666.1000594.peg.619 and unknown gene

28. butanesulfonate transport via ABC system
   butanesulfonate [extracellular space] + H2O [c0ml] + ATP [c0ml] => butanesulfonate [c0ml] + ADP [c0ml] + Phosphate [c0ml] + H+ [c0ml]
   Genes: unknown genes and fig|6666666.1000594.peg.619

29. L-lysine reversible transport via proton symport
   L-Lysine [extracellular space] + H+ [extracellular space] <=> L-Lysine [c0ml] + H+ [c0ml]
   Genes: fig|6666666.1000594.peg.771

30. Inorganic phosphate transporter, EC 2.A.20.-.-
   Phosphate [extracellular space] + H+ [extracellular space] <=> Phosphate [c0ml] + H+ [c0ml]
   Genes: fig|6666666.1000594.peg.703

31. ATP phosphohydrolase ferric ion transporting, EC 3.6.3.30, 7.2.2.e
   fe3 [extracellular space] + H2O [c0ml] + ATP [c0ml] => fe3 [c0ml] + ADP [c0ml] + Phosphate [c0ml] + H+ [c0ml]
   Genes: unknown gene

32. Glycine betaine transport via proton symport reversible, EC 2.A.1.6.-
   BET [extracellular space] + H+ [extracellular space] <=> BET [c0ml] + H+ [c0ml]
   Genes: fig|6666666.1000594.peg.1622

33. cobalt transport in/out via permease (no H+)
   Co2+ [c0ml] <=> Co2+ [extracellular space]
   Genes: fig|6666666.1000594.peg.670

34. cobalt transport in/out via permease (no H+)
   Co2+ [c0csp] <=> Co2+ [extracellular space]
   Genes: fig|6666666.1000126.peg.841

35. L-methionine S-oxide transport via ABC system
   L-Methionine [extracellular space] + H2O [c0ml] + ATP [c0ml] => L-Methionine [c0ml] + ADP [c0ml] + Phosphate [c0ml] + H+ [c0ml]
   Genes: unknown gene and fig|6666666.1000594.peg.2243 and fig|6666666.1000594.peg.2244

36. Mercury (Hg+2) ABC transporter
   Hg2+ [c0ml] + H2O [c0ml] + ATP [c0ml] => Hg2+ [extracellular space] + ADP [c0ml] + Phosphate [c0ml] + H+ [c0ml]
   Genes: fig|6666666.1000594.peg.2338 or fig|6666666.1000594.peg.1052 or fig|6666666.1000594.peg.1432

37. cysteate transport via ABC system
   L-Cysteate [extracellular space] + H2O [c0ml] + ATP [c0ml] => L-Cysteate [c0ml] + ADP [c0ml] + Phosphate [c0ml] + H+ [c0ml]
   Genes: unknown gene and fig|6666666.1000594.peg.619 and unknown gene

38. MOPS transport via ABC system
   MOPS [extracellular space] + H2O [c0ml] + ATP [c0ml] => MOPS [c0ml] + ADP [c0ml] + Phosphate [c0ml] + H+ [c0ml]
   Genes: unknown genes and fig|6666666.1000594.peg.619

39. cytochrome oxidase bd (menaquinol-8: 2 protons)
   0.5 O2 [c0ml] + 2 H+ [c0ml] + Menaquinol [c0ml] => H2O [c0ml] + 2 H+ [extracellular space] + Menaquinone [c0ml]
   Genes: fig|6666666.1000594.peg.1958 or fig|6666666.1000594.peg.2071 or fig|6666666.1000594.peg.1959 or fig|6666666.1000594.peg.390

40. Hypoxanthine ion-coupled transport
   HYXN [extracellular space] + H+ [extracellular space] <=> H+ [c0ml] + HYXN [c0ml]
   Genes: fig|6666666.1000594.peg.1487

41. sulfoacetate transport via ABC system
   Sulfoacetate [extracellular space] + H2O [c0ml] + ATP [c0ml] => Sulfoacetate [c0ml] + ADP [c0ml] + Phosphate [c0ml] + H+ [c0ml]
   Genes: unknown genes and fig|6666666.1000594.peg.619

42. sulfate transport in via proton symport, EC 2.A.53.-.-
   Sulfate [extracellular space] + H+ [extracellular space] <=> Sulfate [c0ml] + H+ [c0ml]
   Genes: fig|6666666.1000594.peg.1033

43. cytochrome-c oxidase (H+/e- = 2), EC 1.9.3.1
   0.5 O2 [c0ml] + 6 H+ [c0ml] + 2 Cytochrome [c0ml] <=> H2O [c0ml] + 4 H+ [extracellular space] + 2 Cytochrome [c0ml]
   Genes: fig|6666666.1000594.peg.2062 and unknown gene and fig|6666666.1000594.peg.2063 and fig|6666666.1000594.peg.2073

44. Biotin ABC transporter
   BIOT [extracellular space] + H2O [c0ml] + ATP [c0ml] => ADP [c0ml] + Phosphate [c0ml] + H+ [c0ml] + BIOT [c0ml]
   Genes: fig|6666666.1000594.peg.1177 or fig|6666666.1000594.peg.1219 or fig|6666666.1000594.peg.1199 or fig|6666666.1000594.peg.1139 or fig|6666666.1000594.peg.1220 or fig|6666666.1000594.peg.1159 or fig|6666666.1000594.peg.1221 or fig|6666666.1000594.peg.1198 or fig|6666666.1000594.peg.1178

45. O2 transport via diffusion
   O2 [extracellular space] <=> O2 [c0ml]
   Genes: unknown gene

46. choline transport via proton symport
   Choline [extracellular space] + H+ [extracellular space] <=> H+ [c0ml] + Choline [c0ml]
   Genes: fig|6666666.1000594.peg.2169 or fig|6666666.1000594.peg.681

47. methanesulfonate transport via ABC system
   methanesulfonate [extracellular space] + H2O [c0ml] + ATP [c0ml] => methanesulfonate [c0ml] + ADP [c0ml] + Phosphate [c0ml] + H+ [c0ml]
   Genes: fig|6666666.1000594.peg.619 and unknown genes

48. thiamine transport via ABC system, EC 7.6.2.p
   Thiamin [extracellular space] + H2O [c0ml] + ATP [c0ml] => ADP [c0ml] + Phosphate [c0ml] + H+ [c0ml] + Thiamin [c0ml]
   Genes: fig|6666666.1000594.peg.1328 and fig|6666666.1000594.peg.1329 and fig|6666666.1000594.peg.1327

49. CO2 transporter via diffusion
   CO2 [extracellular space] <=> CO2 [c0ml]
   Genes: unknown gene

50. chlorideion transport out via diffusion
   Cl- [extracellular space] => Cl- [c0ml]
   Genes: unknown gene

51. calcium transport in/out via proton antiporter, EC 2.A.19.-.-
   Ca2+ [extracellular space] + H+ [c0ml] => Ca2+ [c0ml] + H+ [extracellular space]
   Genes: unknown gene

52. manganese transport in via proton symport, EC 2.A.55.-.-
   Mn2+ [extracellular space] + H+ [extracellular space] => Mn2+ [c0ml] + H+ [c0ml]
   Genes: unknown gene

53. potassium transport out via proton antiport, EC 2.A.37.-.-
   K+ [extracellular space] + H+ [c0ml] => K+ [c0ml] + H+ [extracellular space]
   Genes: unknown gene

54. hydrogenase (ubiquinone-8: 2 protons), EC 1.18.99.1
   H2 [c0csp] + Ubiquinone-8 [c0csp] + 2 H+ [c0csp] => Ubiquinol-8 [c0csp] + 2 H+ [extracellular space]
   Genes: unknown genes and fig|6666666.1000126.peg.1521 and unknown genes

55. Lead (Pb+2) ABC transporter
   Pb [c0csp] + H2O [c0csp] + ATP [c0csp] => ADP [c0csp] + Phosphate [c0csp] + H+ [c0csp] + Pb [extracellular space]
   Genes: fig|6666666.1000126.peg.1378 or fig|6666666.1000126.peg.372 or fig|6666666.1000126.peg.2756 or fig|6666666.1000126.peg.1547 or fig|6666666.1000126.peg.2566 or fig|6666666.1000126.peg.3069

56. salicin transport via PEP:Pyr PTS
   Salicin [extracellular space] + Phosphoenolpyruvate [c0csp] <=> Salicin-6P [c0csp] + Pyruvate [c0csp]
   Genes: unknown gene and fig|6666666.1000126.peg.470 and unknown genes

57. D-glucosamine transport via PEP:Pyr PTS
   GLUM [extracellular space] + Phosphoenolpyruvate [c0csp] <=> D-Glucosamine [c0csp] + Pyruvate [c0csp]
   Genes: fig|6666666.1000126.peg.470 and unknown gene

58. D-fructose transport via PEP:Pyr PTS
   D-Fructose [extracellular space] + Phosphoenolpyruvate [c0csp] <=> D-fructose-1-phosphate [c0csp] + Pyruvate [c0csp]
   Genes: fig|6666666.1000126.peg.470 and unknown genes

59. mannitol transport via PEP:Pyr PTS
   D-Mannitol [extracellular space] + Phosphoenolpyruvate [c0csp] <=> D-mannitol-1-phosphate [c0csp] + Pyruvate [c0csp]
   Genes: unknown genes and fig|6666666.1000126.peg.470

60. maltose transport via PEP:Pyr PTS
   Maltose [extracellular space] + Phosphoenolpyruvate [c0csp] <=> maltose-6-phosphate [c0csp] + Pyruvate [c0csp]
   Genes: unknown genes and fig|6666666.1000126.peg.470

61. sucrose transport via PEP:Pyr PTS
   Sucrose [extracellular space] + Phosphoenolpyruvate [c0csp] <=> 6-Phosphosucrose [c0csp] + Pyruvate [c0csp]
   Genes: fig|6666666.1000126.peg.470 and unknown genes

62. Galactitol transport via PEP:Pyr PTS
   Dulcose [extracellular space] + Phosphoenolpyruvate [c0csp] <=> Galactitol [c0csp] + Pyruvate [c0csp]
   Genes: unknown genes and fig|6666666.1000126.peg.470 and unknown gene

63. N-Acetyl-D-glucosamine transport via PEP:Pyr PTS
   N-Acetyl-D-glucosamine [extracellular space] + Phosphoenolpyruvate [c0csp] <=> Pyruvate [c0csp] + N-Acetyl-D-glucosamine [c0csp]
   Genes: unknown gene and fig|6666666.1000126.peg.470 and unknown genes

64. arbutin transport via PEP:Pyr PTS
   Ursin [extracellular space] + Phosphoenolpyruvate [c0csp] <=> Arbutin-6P [c0csp] + Pyruvate [c0csp]
   Genes: unknown genes and fig|6666666.1000126.peg.470 and unknown gene

65. D-sorbitol transport via PEP:Pyr PTS
   Sorbitol [extracellular space] + Phosphoenolpyruvate [c0csp] <=> Sorbitol [c0csp] + Pyruvate [c0csp]
   Genes: unknown genes and fig|6666666.1000126.peg.470 and unknown genes

66. D-mannose transport via PEP:Pyr PTS
   Phosphoenolpyruvate [c0csp] + D-Mannose [extracellular space] <=> D-mannose-6-phosphate [c0csp] + Pyruvate [c0csp]
   Genes: unknown genes and fig|6666666.1000126.peg.470 and unknown gene

67. trehalose transport via PEP:Pyr PTS
   TRHL [extracellular space] + Phosphoenolpyruvate [c0csp] <=> Pyruvate [c0csp] + Trehalose [c0csp]
   Genes: fig|6666666.1000126.peg.470 and unknown genes

68. Cadmium translocating P type ATPase, EC 3.6.3.3, 3.6.3.46, 3.A.3.-.-
   Cd2+ [c0csp] + H2O [c0csp] + ATP [c0csp] => ADP [c0csp] + Phosphate [c0csp] + H+ [c0csp] + Cd2+ [extracellular space]
   Genes: fig|6666666.1000126.peg.3069 or fig|6666666.1000126.peg.372 or fig|6666666.1000126.peg.1378 or fig|6666666.1000126.peg.1547 or fig|6666666.1000126.peg.2756 or fig|6666666.1000126.peg.2566

69. ATP phosphohydrolase disaccharide importing, EC 3.6.3.18
   LACT [extracellular space] + H2O [c0csp] + ATP [c0csp] => ADP [c0csp] + Phosphate [c0csp] + H+ [c0csp] + LACT [c0csp]
   Genes: unknown gene and fig|6666666.1000126.peg.2301 and fig|6666666.1000126.peg.2300

70. H2Ot5
   H2O [c0csp] => H2O [extracellular space]
   Genes: unknown gene

71. Na plus glutamate symport
   L-Glutamate [extracellular space] + Na+ [extracellular space] <=> Na+ [c0csp] + L-Glutamate [c0csp]
   Genes: fig|6666666.1000126.peg.383

72. NAD(P) transhydrogenase, EC 1.6.1.1
   NADH [c0csp] + NADP [c0csp] + 2 H+ [extracellular space] <=> NAD [c0csp] + NADPH [c0csp] + 2 H+ [c0csp]
   Genes: fig|6666666.1000126.peg.3589 and unknown gene

73. Branched chain amino acid:H+ symporter (Leucine)
   L-Leucine [extracellular space] + H+ [extracellular space] <=> L-Leucine [c0csp] + H+ [c0csp]
   Genes: fig|6666666.1000126.peg.611

74. Ammonia transport via diffusion
   NH3 [extracellular space] <=> NH3 [c0csp]
   Genes: fig|6666666.1000126.peg.556

75. cytochrome oxidase bo3 (ubiquinol-8: 2.5 protons)
   0.5 O2 [c0csp] + 2.5 H+ [c0csp] + Ubiquinol-8 [c0csp] => H2O [c0csp] + 2.5 H+ [extracellular space] + Ubiquinone-8 [c0csp]
   Genes: (fig|6666666.1000126.peg.1522 and fig|6666666.1000126.peg.1521) or (fig|6666666.1000126.peg.95 and unknown genes and fig|6666666.1000126.peg.1226 and unknown genes

76. zinc transport via ABC system, EC 3.A.1.15.-, 7.2.2.s
   H2O [c0csp] + ATP [c0csp] + Zn2+ [extracellular space] => Zn2+ [c0csp] + ADP [c0csp] + Phosphate [c0csp] + H+ [c0csp]
   Genes: unknown gene and fig|6666666.1000126.peg.1760 and unknown gene

77. FE3t4
   fe3 [extracellular space] => fe3 [c0csp]
   Genes: fig|6666666.1000126.peg.116 and fig|6666666.1000126.peg.115

78. Branched chain amino acid:H+ symporter (Isoleucine)
   L-Isoleucine [extracellular space] + H+ [extracellular space] <=> H+ [c0csp] + L-Isoleucine [c0csp]
   Genes: fig|6666666.1000126.peg.611

79. NADH dehydrogenase (ubiquinone-8 & 3.5 protons), EC 1.6.5.3
   NADH [c0csp] + 4.5 H+ [c0csp] + Ubiquinone-8 [c0csp] <=> NAD [c0csp] + 3.5 H+ [extracellular space] + Ubiquinol-8 [c0csp]
   Genes: fig|6666666.1000126.peg.2033 and fig|6666666.1000126.peg.2034 and fig|6666666.1000126.peg.2024 and fig|6666666.1000126.peg.2022 and fig|6666666.1000126.peg.2030 and fig|6666666.1000126.peg.2026 and fig|6666666.1000126.peg.2027 and fig|6666666.1000126.peg.2021 and fig|6666666.1000126.peg.2023 and fig|6666666.1000126.peg.2032 and fig|6666666.1000126.peg.2031 and fig|6666666.1000126.peg.2029 and fig|6666666.1000126.peg.2025 and fig|6666666.1000126.peg.2028

80. K plus importing ATPase, EC 3.6.3.10, 3.6.3.12, 7.2.2.d
   H2O [c0csp] + ATP [c0csp] + K+ [extracellular space] => K+ [c0csp] + ADP [c0csp] + Phosphate [c0csp] + H+ [c0csp]
   Genes: fig|6666666.1000126.peg.2396 or fig|6666666.1000126.peg.2395 or fig|6666666.1000126.peg.2397

81. Maltose-ABC transport, EC 3.6.3.18, 3.6.3.19, 3.A.1.1.-
   H2O [c0csp] + ATP [c0csp] + Maltose [extracellular space] => ADP [c0csp] + Phosphate [c0csp] + H+ [c0csp] + Maltose [c0csp]
   Genes: unknown gene and fig|6666666.1000126.peg.2301 and fig|6666666.1000126.peg.2300

82. sulfate transporting ATPase, EC 3.6.3.25
   H2O [c0csp] + ATP [c0csp] + Sulfate [extracellular space] => ADP [c0csp] + Phosphate [c0csp] + Sulfate [c0csp] + H+ [c0csp]
   Genes: fig|6666666.1000126.peg.2751

83. sulfate transport in via proton symport, EC 2.A.53.-.-
   Sulfate [extracellular space] + H+ [extracellular space] <=> Sulfate [c0csp] + H+ [c0csp]
   Genes: fig|6666666.1000126.peg.803

84. ATP phosphohydrolase ferric ion transporting, EC 3.6.3.30, 7.2.2.e
   H2O [c0csp] + ATP [c0csp] + fe3 [extracellular space] => ADP [c0csp] + Phosphate [c0csp] + H+ [c0csp] + fe3 [c0csp]
   Genes: unknown gene

85. Proton sodium antiport
   H+ [c0csp] + Na+ [extracellular space] <=> H+ [extracellular space] + Na+ [c0csp]
   Genes: fig|6666666.1000126.peg.2347 or fig|6666666.1000126.peg.649 or fig|6666666.1000126.peg.1707 or fig|6666666.1000126.peg.150 or (fig|6666666.1000126.peg.150 and unknown gene)

86. Nitrate reductase (Menaquinol-8)
   Nitrate [c0csp] + 2 H+ [c0csp] + Menaquinol [c0csp] <=> H2O [c0csp] + 2 H+ [extracellular space] + Nitrite [c0csp] + Menaquinone [c0csp]
   Genes: fig|6666666.1000126.peg.1695 or fig|6666666.1000126.peg.2274 or (fig|6666666.1000126.peg.2657 and fig|6666666.1000126.peg.2660 and fig|6666666.1000126.peg.2658 and fig|6666666.1000126.peg.2659)

87. manganese transport in via proton symport, EC 2.A.55.-.-
   Mn2+ [extracellular space] + H+ [extracellular space] => Mn2+ [c0csp] + H+ [c0csp]
   Genes: fig|6666666.1000126.peg.2668 or fig|6666666.1000126.peg.1735

88. Nitrate reductase (Ubiquinol-8), EC 1.7.99.4
   2 H+ [c0csp] + Nitrate [c0csp] + Ubiquinol-8 [c0csp] => H2O [c0csp] + 2 H+ [extracellular space] + Nitrite [c0csp] + Ubiquinone-8 [c0csp]
   Genes: fig|6666666.1000126.peg.2659 and fig|6666666.1000126.peg.2658 and fig|6666666.1000126.peg.2660 and fig|6666666.1000126.peg.2657

89. Mercury (Hg+2) ABC transporter
   Hg2+ [c0csp] + H2O [c0csp] + ATP [c0csp] => ADP [c0csp] + Phosphate [c0csp] + H+ [c0csp] + Hg2+ [extracellular space]
   Genes: fig|6666666.1000126.peg.3069 or fig|6666666.1000126.peg.2756 or fig|6666666.1000126.peg.2566 or fig|6666666.1000126.peg.1547 or fig|6666666.1000126.peg.372 or fig|6666666.1000126.peg.1378

90. D glucose transport via PEP Pyr PTS
   D-Glucose [extracellular space] + Phosphoenolpyruvate [c0csp] => Pyruvate [c0csp] + D-glucose-6-phosphate [c0csp]
   Genes: unknown gene and fig|6666666.1000126.peg.470 and unknown genes Closed in the default model.

91. cytochrome oxidase bd (menaquinol-8: 2 protons)
   0.5 O2 [c0csp] + 2 H+ [c0csp] + Menaquinol [c0csp] => H2O [c0csp] + 2 H+ [extracellular space] + Menaquinone [c0csp]
   Genes: fig|6666666.1000126.peg.1521 or fig|6666666.1000126.peg.1226 or fig|6666666.1000126.peg.1522 or fig|6666666.1000126.peg.95

92. Hypoxanthine ion-coupled transport
   H+ [extracellular space] + HYXN [extracellular space] <=> H+ [c0csp] + HYXN [c0csp]
   Genes: fig|6666666.1000126.peg.3424

93. cytochrome-c oxidase (H+/e- = 2), EC 1.9.3.1
   0.5 O2 [c0csp] + 6 H+ [c0csp] + 2 Cytochrome [c0csp] <=> H2O [c0csp] + 4 H+ [extracellular space] + 2 Cytochrome [c0csp]
   Genes: fig|6666666.1000126.peg.1230 and fig|6666666.1000126.peg.1224 and fig|6666666.1000126.peg.1231 and unknown gene

94. Biotin ABC transporter
   H2O [c0csp] + ATP [c0csp] + BIOT [extracellular space] => BIOT [c0csp] + ADP [c0csp] + Phosphate [c0csp] + H+ [c0csp]
   Genes: fig|6666666.1000126.peg.777

95. O2 transport via diffusion
   O2 [extracellular space] <=> O2 [c0csp]
   Genes: unknown gene

96. L-valine transport in via proton symport
   L-Valine [extracellular space] + H+ [extracellular space] <=> H+ [c0csp] + L-Valine [c0csp]
   Genes: fig|6666666.1000126.peg.611

97. Potassium uptake, EC 1.A.1.-.-
   K+ [extracellular space] <=> K+ [c0csp]
   Genes: fig|6666666.1000126.peg.473

98. thiamine transport via ABC system, EC 7.6.2.p
   H2O [c0csp] + ATP [c0csp] + Thiamin [extracellular space] => ADP [c0csp] + Phosphate [c0csp] + H+ [c0csp] + Thiamin [c0csp]
   Genes: fig|6666666.1000126.peg.2674 and fig|6666666.1000126.peg.2676 and fig|6666666.1000126.peg.2675

99. CO2 transporter via diffusion
   CO2 [extracellular space] => CO2 [c0csp]
   Genes: unknown gene Closed in the default model.

100. calcium transport in/out via proton antiporter, EC 2.A.19.-.-
   Ca2+ [extracellular space] + H+ [c0csp] => Ca2+ [c0csp] + H+ [extracellular space]
   Genes: unknown gene

101. phosphate transporting ATPase, EC 3.6.3.27, 3.A.1.7.-, 7.3.2.1
   Phosphate [extracellular space] + ATP [c0csp] + H2O [c0csp] => ADP [c0csp] + H+ [c0csp] + 2 Phosphate [c0csp]
   Genes: unknown gene

102. chlorideion transport out via diffusion
   Cl- [extracellular space] => Cl- [c0csp]
   Genes: unknown gene

103. Community_biomass
   0.69 Biomass [c0ml] + 0.31 Biomass [c0csp] => Biomass [cytosol]

104. Copper transport via ABC system
   Cu2+ [extracellular space] + H2O [c0ml] + ATP [c0ml] => Cu2+ [c0ml] + ADP [c0ml] + Phosphate [c0ml] + H+ [c0ml]
   Genes: fig|6666666.1000594.peg.1052 or fig|6666666.1000594.peg.2338 or fig|6666666.1000594.peg.1432

105. Copper transporting ATPase, EC 3.6.3.-, 3.6.3.4, 3.A.3.-.-
   H2O [c0ml] + ATP [c0ml] + Cu2+ [c0ml] => ADP [c0ml] + Phosphate [c0ml] + Cu2+ [extracellular space] + H+ [c0ml]
   Genes: fig|6666666.1000594.peg.1052 or fig|6666666.1000594.peg.2338 or fig|6666666.1000594.peg.1432

106. Copper transport via ABC system
   H2O [c0csp] + ATP [c0csp] + Cu2+ [extracellular space] => Cu2+ [c0csp] + ADP [c0csp] + Phosphate [c0csp] + H+ [c0csp]
   Genes: fig|6666666.1000126.peg.3069 or fig|6666666.1000126.peg.1378 or fig|6666666.1000126.peg.372 or fig|6666666.1000126.peg.2756 or fig|6666666.1000126.peg.2566 or fig|6666666.1000126.peg.1547

107. Copper transporting ATPase, EC 3.6.3.-, 3.6.3.4, 3.A.3.-.-
   H2O [c0csp] + ATP [c0csp] + Cu2+ [c0csp] => ADP [c0csp] + Phosphate [c0csp] + Cu2+ [extracellular space] + H+ [c0csp]
   Genes: fig|6666666.1000126.peg.3069 or fig|6666666.1000126.peg.1378 or fig|6666666.1000126.peg.372 or fig|6666666.1000126.peg.2756 or fig|6666666.1000126.peg.2566 or fig|6666666.1000126.peg.1547

108. Mg2 plus importing ATPase, EC 3.6.3.2, 7.2.2.m
   Mg [extracellular space] + H2O [c0ml] + ATP [c0ml] => Mg [c0ml] + ADP [c0ml] + Phosphate [c0ml] + H+ [c0ml]
   Genes: unknown gene

109. magnesium transport in/out via permease (no H+), EC 1.A.35.-.-
   Mg [c0ml] <=> Mg [extracellular space]
   Genes: fig|6666666.1000594.peg.670

110. Mg2 plus importing ATPase, EC 3.6.3.2, 7.2.2.m
   H2O [c0csp] + ATP [c0csp] + Mg [extracellular space] => Mg [c0csp] + ADP [c0csp] + Phosphate [c0csp] + H+ [c0csp]
   Genes: unknown gene

111. magnesium transport in/out via permease (no H+), EC 1.A.35.-.-
   Mg [c0csp] <=> Mg [extracellular space]
   Genes: fig|6666666.1000126.peg.841

112. EX_pro_L_e
   L-Proline [c0ml] <=> L-Proline [extracellular space]
   Genes: fig|6666666.1000594.peg.1253

113. L-proline transport in via proton symport
   H+ [extracellular space] + L-Proline [extracellular space] <=> H+ [c0ml] + L-Proline [c0ml]
   Genes: fig|6666666.1000594.peg.1253

114. glucose/mannose:H+ permease
   D-Mannose [c0ml] + D-Glucose [extracellular space] + H+ [c0ml] => D-Mannose [extracellular space] + D-Glucose [c0ml] + H+ [extracellular space]
   Genes: fig|6666666.1000594.peg.1705 Closed in the default model.

115. D-mannose transport in via proton symport
   H+ [extracellular space] + D-Mannose [extracellular space] <=> H+ [c0ml] + D-Mannose [c0ml]
   Genes: fig|6666666.1000594.peg.1705

116. D-mannose transport in via proton symport
   H+ [extracellular space] + D-Mannose [extracellular space] <=> H+ [c0csp] + D-Mannose [c0csp]
   Genes: fig|6666666.1000126.peg.2118

117. glucose/mannose:H+ permease
   D-Glucose [extracellular space] + H+ [c0csp] + D-Mannose [c0csp] => D-Glucose [c0csp] + H+ [extracellular space] + D-Mannose [extracellular space]
   Genes: fig|6666666.1000126.peg.2118 Closed in the default model.

Genes: fig|6666666.1000594.peg.522, fig|6666666.1000594.peg.1958, fig|6666666.1000594.peg.2243, fig|6666666.1000594.peg.2244, fig|6666666.1000594.peg.1052, fig|6666666.1000594.peg.2338, fig|6666666.1000594.peg.1432, fig|6666666.1000594.peg.1622, fig|6666666.1000594.peg.703, fig|6666666.1000594.peg.1780, fig|6666666.1000594.peg.1623, fig|6666666.1000594.peg.730, fig|6666666.1000594.peg.2381, fig|6666666.1000594.peg.1628, fig|6666666.1000594.peg.523, fig|6666666.1000594.peg.619, fig|6666666.1000594.peg.1959, fig|6666666.1000594.peg.390, fig|6666666.1000594.peg.2071, fig|6666666.1000594.peg.93, fig|6666666.1000594.peg.906, fig|6666666.1000594.peg.657, fig|6666666.1000594.peg.656, fig|6666666.1000594.peg.1290, fig|6666666.1000594.peg.771, fig|6666666.1000594.peg.1253, fig|6666666.1000594.peg.670, fig|6666666.1000594.peg.1705, fig|6666666.1000594.peg.1487, fig|6666666.1000594.peg.1033, fig|6666666.1000594.peg.2062, fig|6666666.1000594.peg.2063, fig|6666666.1000594.peg.2073, fig|6666666.1000594.peg.1177, fig|6666666.1000594.peg.1219, fig|6666666.1000594.peg.1199, fig|6666666.1000594.peg.1139, fig|6666666.1000594.peg.1220, fig|6666666.1000594.peg.1159, fig|6666666.1000594.peg.1221, fig|6666666.1000594.peg.1198, fig|6666666.1000594.peg.1178, fig|6666666.1000594.peg.2169, fig|6666666.1000594.peg.681, fig|6666666.1000594.peg.1328, fig|6666666.1000594.peg.1329, fig|6666666.1000594.peg.1327, fig|6666666.1000126.peg.1521, fig|6666666.1000126.peg.1378, fig|6666666.1000126.peg.372, fig|6666666.1000126.peg.2756, fig|6666666.1000126.peg.1547, fig|6666666.1000126.peg.2566, fig|6666666.1000126.peg.3069, fig|6666666.1000126.peg.470, fig|6666666.1000126.peg.2301, fig|6666666.1000126.peg.2300, fig|6666666.1000126.peg.383, fig|6666666.1000126.peg.3589, fig|6666666.1000126.peg.611, fig|6666666.1000126.peg.556, fig|6666666.1000126.peg.3503, fig|6666666.1000126.peg.1522, fig|6666666.1000126.peg.95, fig|6666666.1000126.peg.1226, fig|6666666.1000126.peg.1760, fig|6666666.1000126.peg.116, fig|6666666.1000126.peg.115, fig|6666666.1000126.peg.2033, fig|6666666.1000126.peg.2034, fig|6666666.1000126.peg.2024, fig|6666666.1000126.peg.2022, fig|6666666.1000126.peg.2030, fig|6666666.1000126.peg.2026, fig|6666666.1000126.peg.2027, fig|6666666.1000126.peg.2021, fig|6666666.1000126.peg.2023, fig|6666666.1000126.peg.2032, fig|6666666.1000126.peg.2031, fig|6666666.1000126.peg.2029, fig|6666666.1000126.peg.2025, fig|6666666.1000126.peg.2028, fig|6666666.1000126.peg.2396, fig|6666666.1000126.peg.2395, fig|6666666.1000126.peg.2397, fig|6666666.1000126.peg.2751, fig|6666666.1000126.peg.2347, fig|6666666.1000126.peg.649, fig|6666666.1000126.peg.1707, fig|6666666.1000126.peg.150, fig|6666666.1000126.peg.1695, fig|6666666.1000126.peg.2274, fig|6666666.1000126.peg.2657, fig|6666666.1000126.peg.2660, fig|6666666.1000126.peg.2658, fig|6666666.1000126.peg.2659, fig|6666666.1000126.peg.2668, fig|6666666.1000126.peg.1735, fig|6666666.1000126.peg.841, fig|6666666.1000126.peg.2118, fig|6666666.1000126.peg.3424, fig|6666666.1000126.peg.803, fig|6666666.1000126.peg.1230, fig|6666666.1000126.peg.1224, fig|6666666.1000126.peg.1231, fig|6666666.1000126.peg.777, fig|6666666.1000126.peg.473, fig|6666666.1000126.peg.2674, fig|6666666.1000126.peg.2676, fig|6666666.1000126.peg.2675

Subsystem: Transport